One subsystem of 28131.7 (emmamglass/PATHGENN), a genome-scale metabolic model of Prevotella intermedia: 10 reactions and 10 genes.
The model file names no subsystems; reactions are grouped by the subsystem or pathway that their identifiers have in BiGG, VMH, KEGG or MetaCyc, so a group may be only a fragment of its pathway.
Gene identifiers with a prefix, such as bht:DIC78_07935, appear to be sequence matches in KEGG and can belong to other species.

1. 5-amino-6-(5-phosphoribitylamino)uracil phosphatase, EC 3.1.3.-, 3.1.3.104
   5-Amino-6--5-phosphoribitylaminouracil + H2O => 4--1-D-Ribitylamino-5-aminouracil + Phosphate  (cytosol)
   Genes: bht:DIC78_07935 or pdt:Prede_1689 or erm:EYR00_04730

2. 5-amino-6-(D-ribitylamino)uracil butanedionetransferase, EC 2.5.1.78
   4--1-D-Ribitylamino-5-aminouracil + 3-4-dihydroxy-2-butanone4-phosphate => 2 H2O + Phosphate + H+ + 6-7-Dimethyl-8--1-D-ribityllumazine  (cytosol)
   Genes: pit:PIN17_0294

3. 6,7-Dimethyl-8-(1-D-ribityl)lumazine:6,7-dimethyl-8-(1-D-ribityl), EC 2.5.1.9
   2 6-7-Dimethyl-8--1-D-ribityllumazine + H+ => Riboflavin + 4--1-D-Ribitylamino-5-aminouracil  (cytosol)
   Genes: pit:PIN17_A1432

4. ATP:riboflavin 5'-phosphotransferase, EC 2.7.1.26
   ATP + Riboflavin <=> ADP + FMN  (cytosol)
   Genes: sbr:SY1_23010 or pit:PIN17_A0472

5. Fmn Hydrolase, EC 3.1.3.-, 3.1.3.102, 3.1.3.2
   FMN + H2O => Phosphate + H+ + Riboflavin  (cytosol)
   Genes: pdt:Prede_1689 or erm:EYR00_04730 or pit:PIN17_A0180

6. ATP:FMN adenylyltransferase, EC 2.7.7.2
   ATP + FMN => PPi + FAD  (cytosol)
   Genes: sbr:SY1_23010 or pit:PIN17_A0472

7. 3,4-Dihydroxy-2-butanone 4-phosphate synthase, EC 4.1.99.12
   D-Ribulose5-phosphate => 3-4-dihydroxy-2-butanone4-phosphate + Formate + H+  (cytosol)
   Genes: pit:PIN17_A2009

8. GTP 7,8-8,9-dihydrolase (diphosphate-forming), EC 3.5.4.25
   3 H2O + GTP => 2,5-Diamino-6-(5'-phosphoribosylamino)-4-pyrimidineone + PPi + Formate + 3 H+  (cytosol)
   Genes: pit:PIN17_A2009

9. 2,5-Diamino-6-hydroxy-4-(5-phosphoribosylamino)-pyrimidine 2-aminohydrolase, EC 3.5.4.26
   H2O + H+ + 2,5-Diamino-6-(5'-phosphoribosylamino)-4-pyrimidineone => 5-Amino-6--5-phosphoribosylaminouracil + NH3  (cytosol)
   Genes: pit:PIN17_A0657

10. 5-Amino-6-(5-Phosphoribitylamino)Uracil:Nadp+ 1'-Oxidoreductase, EC 1.1.1.193
   NADP + 5-Amino-6--5-phosphoribitylaminouracil <=> NADPH + H+ + 5-Amino-6--5-phosphoribosylaminouracil  (cytosol)
   Genes: pit:PIN17_A0657

Genes: bht:DIC78_07935, pdt:Prede_1689, erm:EYR00_04730, pit:PIN17_A1432, pit:PIN17_A0180, sbr:SY1_23010, pit:PIN17_A0472, pit:PIN17_A2009, pit:PIN17_A0657, pit:PIN17_0294

Subsystem: Riboflavin metabolism